Lactobacillus acidophilus DSM 20242 (Tjmoutinho/Lactobacillus): Pyrimidine metabolism
Organism: Lactobacillus acidophilus DSM 20242
36 reactions and 36 genes.
The model file names no subsystems; reactions are grouped by the subsystem or pathway that their identifiers have in BiGG, VMH, KEGG or MetaCyc, so a group may be only a fragment of its pathway.

1. ATP:CMP phosphotransferase, EC 2.7.4.14, 2.7.4.25
   ATP + CMP + H+ ⇌ ADP + CDP  (cytosol)
   Genes: 1226679_._3_._peg_._569

2. 2'-Deoxycytidine diphosphate:oxidized-thioredoxin 2'-oxidoreductase, EC 1.17.4.1
   CDP + trdrd → H2O + dCDP + trdox  (cytosol)
   Genes: 1226679_._3_._peg_._1361 and 1226679_._3_._peg_._1362

3. ATP:dCMP phosphotransferase, EC 2.7.4.14, 2.7.4.25
   ATP + H+ + dCMP ⇌ ADP + dCDP  (cytosol)
   Genes: 1226679_._3_._peg_._569

4. NADPH:oxidized-thioredoxin oxidoreductase, EC 1.6.4.5, 1.8.1.9
   NADPH + H+ + trdox ⇌ NADP + trdrd  (cytosol)
   Genes: 1226679_._3_._peg_._1497 or 1226679_._3_._peg_._292 or 1226679_._3_._peg_._62

5. 2'-Deoxyuridine 5'-triphosphate:oxydized-thioredoxin 2'-oxidoreductase, EC 1.17.4.2
   CTP + trdrd → H2O + dCTP + trdox  (cytosol)
   Genes: 1226679_._3_._peg_._1729

6. 2'-Deoxyuridine 5'-triphosphate:oxydized-thioredoxin 2'-oxidoreductase, EC 1.17.4.2
   UTP + trdrd → H2O + dUTP + trdox  (cytosol)
   Genes: 1226679_._3_._peg_._1729

7. dUTP nucleotidohydrolase, EC 3.6.1.19, 3.6.1.23
   H2O + dUTP → PPi + 2 H+ + dUMP  (cytosol)
   Genes: 1226679_._3_._peg_._1908

8. ATP:deoxyuridine 5'-phosphotransferase, EC 2.7.1.21
   ATP + Deoxyuridine ⇌ ADP + H+ + dUMP  (cytosol)
   Genes: 1226679_._3_._peg_._375

9. ATP:dUMP phosphotransferase, EC 2.7.4.4, 2.7.4.9
   ATP + H+ + dUMP ⇌ ADP + dUDP  (cytosol)
   Genes: 1226679_._3_._peg_._948

10. 5,10-Methylenetetrahydrofolate:dUMP C-methyltransferase, EC 2.1.1.45
   5-10-Methylenetetrahydrofolate + dUMP → dTMP + Dihydrofolate  (cytosol)
   Genes: 1226679_._3_._peg_._508

11. ATP:thymidine 5'-phosphotransferase, EC 2.7.1.21
   ATP + Thymidine ⇌ ADP + H+ + dTMP  (cytosol)
   Genes: 1226679_._3_._peg_._375

12. ATP:dTMP phosphotransferase, EC 2.7.4.12, 2.7.4.13, 2.7.4.9
   ATP + H+ + dTMP ⇌ ADP + dTDP  (cytosol)
   Genes: 1226679_._3_._peg_._5

13. 2'-Deoxyuridine 5'-diphosphate:oxidized-thioredoxin 2'-oxidoreductase, EC 1.17.4.1
   UDP + trdrd → H2O + dUDP + trdox  (cytosol)
   Genes: 1226679_._3_._peg_._1361 and 1226679_._3_._peg_._1362

14. dCMP aminohydrolase, EC 3.5.4.12
   H2O + H+ + dCMP → NH3 + dUMP  (cytosol)
   Genes: 1226679_._3_._peg_._1774

15. Orotidine-5'-phosphate:diphosphate phospho-alpha-D-ribosyl-transferase, EC 2.4.2.10
   PRPP + Orotate → PPi + H+ + Orotidylic acid  (cytosol)
   Genes: 1226679_._3_._peg_._1005 or 1226679_._3_._peg_._1168

16. orotidine-5'-phosphate carboxy-lyase (UMP-forming), EC 4.1.1.23
   H+ + Orotidylic acid → CO2 + UMP  (cytosol)
   Genes: 1226679_._3_._peg_._1004

17. GTP:uridine 5'-phosphotransferase, EC 2.7.1.48
   GTP + Uridine ⇌ GDP + H+ + UMP  (cytosol)
   Genes: 1226679_._3_._peg_._195

18. ATP:UMP phosphotransferase, EC 2.7.4.14, 2.7.4.22, 2.7.4.4
   ATP + H+ + UMP ⇌ ADP + UDP  (cytosol)
   Genes: 1226679_._3_._peg_._1874 or 1226679_._3_._peg_._948

19. ATP:uridine 5'-phosphotransferase, EC 2.7.1.48
   ATP + Uridine ⇌ ADP + H+ + UMP  (cytosol)
   Genes: 1226679_._3_._peg_._195

20. ITP:uridine 5'-phosphotransferase, EC 2.7.1.48
   ITP + Uridine ⇌ H+ + IDP + UMP  (cytosol)
   Genes: 1226679_._3_._peg_._195

21. ITP:cytidine 5'-phosphotransferase, EC 2.7.1.48
   ITP + Cytidine ⇌ CMP + H+ + IDP  (cytosol)
   Genes: 1226679_._3_._peg_._569

22. (S)-Dihydroorotate amidohydrolase, EC 3.5.2.3
   H2O + S-Dihydroorotate ⇌ H+ + N-Carbamoyl-L-aspartate  (cytosol)
   Genes: 1226679_._3_._peg_._1000

23. GTP:cytidine 5'-phosphotransferase, EC 2.7.1.-, 2.7.1.48
   GTP + Cytidine ⇌ GDP + CMP + H+  (cytosol)
   Genes: 1226679_._3_._peg_._195

24. 2',3'-Cyclic CMP 3'-nucleotidohydrolase, EC 3.1.4.16
   H2O + 2',3'-Cyclic CMP → H+ + 3'-CMP  (cytosol)
   Genes: 1226679_._3_._peg_._556

25. 2',3'-Cyclic UMP 3'-nucleotidohydrolase, EC 3.1.4.16
   H2O + 2',3'-Cyclic UMP → H+ + 3'-UMP  (cytosol)
   Genes: 1226679_._3_._peg_._556

26. UTP:L-glutamine amido-ligase (ADP-forming), EC 6.3.4.2
   H2O + ATP + L-Glutamine + UTP → ADP + Phosphate + L-Glutamate + CTP + 2 H+  (cytosol)
   Genes: 1226679_._3_._peg_._1797

27. UTP:ammonia ligase(ADP-forming), EC 6.3.4.2
   ATP + NH3 + UTP ⇌ ADP + Phosphate + CTP + 2 H+  (cytosol)
   Genes: 1226679_._3_._peg_._1797

28. hydrogen-carbonate:L-glutamine amido-ligase (ADP-forming, carbamate-phosphorylating), EC 6.3.5.5
   H2O + 2 ATP + L-Glutamine + H2CO3 → 2 ADP + Phosphate + L-Glutamate + 2 H+ + Carbamoylphosphate  (cytosol)
   Genes: (1226679_._3_._peg_._785 or 1226679_._3_._peg_._998) and (1226679_._3_._peg_._786 or 1226679_._3_._peg_._999)

29. Carbamoyl-phosphate:L-aspartate carbamoyltransferase, EC 2.1.3.2
   L-Aspartate + Carbamoylphosphate → Phosphate + H+ + N-Carbamoyl-L-aspartate  (cytosol)
   Genes: 1226679_._3_._peg_._1001

30. ATP:cytidine 5'-phosphotransferase, EC 2.7.1.-, 2.7.1.213, 2.7.1.48
   ATP + Cytidine ⇌ ADP + CMP + H+  (cytosol)
   Genes: 1226679_._3_._peg_._195

31. UTP:cytidine 5'-phosphotransferase, EC 2.7.1.48
   UTP + Cytidine ⇌ UDP + CMP + H+  (cytosol)
   Genes: 1226679_._3_._peg_._195

32. Deoxycytidine aminohydrolase, EC 3.5.4.14, 3.5.4.5
   H2O + H+ + Deoxycytidine → NH3 + Deoxyuridine  (cytosol)
   Genes: 1226679_._3_._peg_._955

33. Cytidine aminohydrolase, EC 3.5.4.5
   H2O + H+ + Cytidine → NH3 + Uridine  (cytosol)
   Genes: 1226679_._3_._peg_._955

34. Uridine:phosphate alpha-D-ribosyltransferase, EC 2.4.2.2, 2.4.2.3
   Phosphate + Uridine ⇌ Uracil + Ribose 1-phosphate  (cytosol)
   Genes: 1226679_._3_._peg_._705 or 1226679_._3_._peg_._707 or 1226679_._3_._peg_._708

35. uracil hydro-lyase (adding D-ribose 5-phosphate;pseudouridine-5'-phosphate-forming), EC 3.2.-.-, 4.2.1.70
   Uracil + ribose-5-phosphate → H2O + Pseudouridine 5'-phosphate  (cytosol)
   Genes: 1226679_._3_._peg_._401 and 1226679_._3_._peg_._566 and 1226679_._3_._peg_._787

36. UMP:diphosphate phospho-alpha-D-ribosyltransferase, EC 2.4.2.9
   Uracil + PRPP → PPi + H+ + UMP  (cytosol)
   Genes: (1226679_._3_._peg_._1002 or 1226679_._3_._peg_._182) and 1226679_._3_._peg_._379